glycine biosynthesis II in Hoylesella saccharolytica
Subsystem of 633701.0 (lanl/friendlyNets), a genome-scale metabolic model of Hoylesella saccharolytica. It holds 3 reactions.
The model file names no subsystems; reactions are grouped by the subsystem or pathway that their identifiers have in BiGG, VMH, KEGG or MetaCyc, so a group may be only a fragment of its pathway.

1. RXN-8629, EC 1.8.1.4
   DIHYDROLIPOYL-GCVH + NAD => PROTEIN-LIPOYLLYSINE + NADH + H+  (cytosol)

2. glycine:H-protein-lipoyllysine oxidoreductase (decarboxylating, acceptor-amino-methylating), EC 1.4.4.2
   Glycine + H+ + PROTEIN-LIPOYLLYSINE => CO2 + AMINOMETHYLDIHYDROLIPOYL-GCVH  (cytosol)

3. [protein]-8-S-aminomethyldihydrolipoyllysine:tetrahydrofolate aminomethyltransferase (ammonia-forming), EC 2.1.2.10
   AMINOMETHYLDIHYDROLIPOYL-GCVH + Tetrahydrofolate => NH3 + 5-10-Methylenetetrahydrofolate + DIHYDROLIPOYL-GCVH  (cytosol)